# Degradation of aromatic compounds - Pseudarthrobacter sp. NIBRBAC000502770
KEGG pathway psnb01220
Organism: Pseudarthrobacter sp. NIBRBAC000502770 (Prokaryotes > Bacteria > Actinomycetota > Pseudarthrobacter)
Projected from a reference pathway through KEGG orthologs, so not all of it need apply to this organism.
Only part of this genome's gene assignments is listed here.
Class: Pathway map

[Reactions]
  p-Tolualdehyde => Toluate. p-Tolualdehyde + NADP+ + H2O <=> Toluate + NADPH + H+ (R05289, EC 1.2.1.28). Catalysed by benzaldehyde dehydrogenase (NAD): NIBR502770_03795.
  2-Methylbenzaldehyde => o-Toluate. 2-Methylbenzaldehyde + NADP+ + H2O <=> o-Toluate + NADPH + H+ (R05663, EC 1.2.1.28). Catalysed by benzaldehyde dehydrogenase (NAD): NIBR502770_03795.
  3-Methylbenzaldehyde => m-Methylbenzoate. 3-Methylbenzaldehyde + NADP+ + H2O <=> m-Methylbenzoate + NADPH + H+ (R05664, EC 1.2.1.28). Catalysed by benzaldehyde dehydrogenase (NAD): NIBR502770_03795.
  2-Hydroxy-5-carboxymethylmuconate semialdehyde => 5-Carboxymethyl-2-hydroxymuconate. 2-Hydroxy-5-carboxymethylmuconate semialdehyde + NAD+ + H2O <=> 5-Carboxymethyl-2-hydroxymuconate + NADH + H+ (R04418, EC 1.2.1.60). Catalysed by 5-carboxymethyl-2-hydroxymuconic-semialdehyde dehydrogenase: hpaE (NIBR502770_16300).
  2-Oxo-2,3-dihydrofuran-5-acetate => 3-Oxoadipate. 2-Oxo-2,3-dihydrofuran-5-acetate + H2O <=> 3-Oxoadipate (R02991, EC 3.1.1.24). Catalysed by 3-oxoadipate enol-lactonase / 4-carboxymuconolactone decarboxylase: NIBR502770_17450.
  Benzaldehyde => Benzoate. Benzaldehyde + NAD+ + H2O <=> Benzoate + NADH + H+ (R01419, EC 1.2.1.28). Catalysed by benzaldehyde dehydrogenase (NAD): NIBR502770_03795.
  3,4-Dihydroxybenzoate => 3-Carboxy-cis,cis-muconate. 3,4-Dihydroxybenzoate + Oxygen <=> 3-Carboxy-cis,cis-muconate (R01631, EC 1.13.11.3). Catalysed by protocatechuate 3,4-dioxygenase, alpha subunit: pcaG (NIBR502770_17460); protocatechuate 3,4-dioxygenase, beta subunit: pcaH (NIBR502770_17465).
  2-Carboxy-2,5-dihydro-5-oxofuran-2-acetate => 2-Oxo-2,3-dihydrofuran-5-acetate. 2-Carboxy-2,5-dihydro-5-oxofuran-2-acetate <=> 2-Oxo-2,3-dihydrofuran-5-acetate + CO2 (R03470, EC 4.1.1.44). Catalysed by 4-carboxymuconolactone decarboxylase: pcaC (NIBR502770_17445); 3-oxoadipate enol-lactonase / 4-carboxymuconolactone decarboxylase: NIBR502770_17450.
  3-Hydroxybenzaldehyde => 3-Hydroxybenzoate. 3-Hydroxybenzaldehyde + NAD+ + H2O <=> 3-Hydroxybenzoate + NADH + H+ (R07667, EC 1.2.1.28). Catalysed by benzaldehyde dehydrogenase (NAD): NIBR502770_03795.
